One subsystem of AGORA2 Clostridium hathewayi DSM 13479, a genome-scale metabolic model of Clostridium hathewayi DSM 13479, version 2.01: 4 reactions and 8 genes.

reaction | equation | compartment | EC | gene rule | PMID
Glucosyltransferase IV, reversible | phosphate + Sucrose <-> D-Fructose + D-Glucose 1-phosphate | cytosol | 2.4.1.- | g.26553.CDS.1880 or g.26553.CDS.209 | -
D-glycero-D-manno-heptose 1,7-bisphosphate phosphatase | D-Glycero-D-manno-heptose 1,7-bisphosphate + H2O -> D-Glycero-D-manno-heptose 1-phosphate + phosphate | cytosol | 3.1.3.82, 3.1.3.83 | g.26553.CDS.1497 | -
3-deoxy-manno-octulosonate cytidylyltransferase | CTP + 3-Deoxy-D-manno-2-octulosonate -> CMP-3-deoxy-D-manno-octulosonate + Diphosphate | cytosol | 2.7.7.38 | g.26553.CDS.3943 | -
dTDP-4-dehydrorhamnose reductase, reversible | dTDP-4-dehydro-6-deoxy-L-mannose(2-) + H+ + NADPH <-> dTDP-L-rhamnose + NADP+ | cytosol | 1.1.1.133 | (g.26553.CDS.712 or g.26553.CDS.527 or g.26553.CDS.1222 or g.26553.CDS.1734) or (g.26553.CDS.712 or g.26553.CDS.527 or g.26553.CDS.1222 or g.26553.CDS.1734) | -

Genes: g.26553.CDS.1880, g.26553.CDS.209, g.26553.CDS.1497, g.26553.CDS.3943, g.26553.CDS.712, g.26553.CDS.527, g.26553.CDS.1222, g.26553.CDS.1734

Subsystem: Lipopolysaccharide biosynthesis